One subsystem of Psychrobacter_sp__A36_bc80__testmultiplegenomes_RAST_fbamodel_SEED_model (TheMEMOLab/SalmonMicrobialGenomeAtlas_SMGA), a genome-scale metabolic model of Psychrobacter sp.: 15 reactions and 15 genes.
The model file names no subsystems; reactions are grouped by the subsystem or pathway that their identifiers have in BiGG, VMH, KEGG or MetaCyc, so a group may be only a fragment of its pathway.

1. L-Tyrosine:2-oxoglutarate aminotransferase, EC 2.6.1.1, 2.6.1.5, 2.6.1.57
   2-Oxoglutarate + L-Tyrosine <=> L-Glutamate + p-hydroxyphenylpyruvate  (cytosol_0)
   Genes: Psychrobacter_sp._A36_bc80__testmultiplegenomes.RAST.CDS.2460 or Psychrobacter_sp._A36_bc80__testmultiplegenomes.RAST.CDS.2460 or (Psychrobacter_sp._A36_bc80__testmultiplegenomes.RAST.CDS.2267 or Psychrobacter_sp._A36_bc80__testmultiplegenomes.RAST.CDS.3517 or Psychrobacter_sp._A36_bc80__testmultiplegenomes.RAST.CDS.747 or Psychrobacter_sp._A36_bc80__testmultiplegenomes.RAST.CDS.3518 or Psychrobacter_sp._A36_bc80__testmultiplegenomes.RAST.CDS.3519) or (Psychrobacter_sp._A36_bc80__testmultiplegenomes.RAST.CDS.1267 and Psychrobacter_sp._A36_bc80__testmultiplegenomes.RAST.CDS.2420)

2. 4 Hydroxyphenylpyruvate oxygen oxidoreductase hydroxylating decarboxylating, EC 1.13.11.27
   O2 + p-hydroxyphenylpyruvate => CO2 + Homogentisate  (cytosol_0)
   Genes: Psychrobacter_sp._A36_bc80__testmultiplegenomes.RAST.CDS.2462

3. chorismate pyruvate-lyase (4-hydroxybenzoate-forming), EC 4.1.3.40
   Chorismate => Pyruvate + 4-Hydroxybenzoate  (cytosol_0)
   Genes: Psychrobacter_sp._A36_bc80__testmultiplegenomes.RAST.CDS.141

4. solanesyl-diphosphate:4-hydroxybenzoate nonaprenyltransferase, EC 2.5.1.39
   4-Hydroxybenzoate + Solanesyl diphosphate => PPi + H+ + Nonaprenyl-4-hydroxybenzoate  (cytosol_0)
   Genes: Psychrobacter_sp._A36_bc80__testmultiplegenomes.RAST.CDS.1561

5. all trans octaprenyl diphosphate 4 hydroxybenzoate 3 octaprenyltransferase, EC 2.5.1.-, 2.5.1.39
   4-Hydroxybenzoate + Farnesylfarnesylgeraniol => PPi + H+ + 3-Octaprenyl-4-hydroxybenzoate  (cytosol_0)
   Genes: Psychrobacter_sp._A36_bc80__testmultiplegenomes.RAST.CDS.1561

6. 3 octaprenyl 4 hydroxybenzoate carboxy lyase, EC 4.1.1.-
   H+ + 3-Octaprenyl-4-hydroxybenzoate => 2-Octaprenylphenol + CO2  (cytosol_0)
   Genes: unknown gene

7. rxn03394, EC 1.14.13.-
   NADPH + O2 + H+ + 2-Octaprenylphenol => H2O + NADP + 2-Octaprenyl-6-hydroxyphenol  (cytosol_0)
   Genes: Psychrobacter_sp._A36_bc80__testmultiplegenomes.RAST.CDS.3629

8. S adenosyl L methionine 3 all trans octaprenylbenzene 1 2 diol 2 O methyltransferase, EC 2.1.1.222
   S-Adenosyl-L-methionine + 2-Octaprenyl-6-hydroxyphenol <=> S-Adenosyl-homocysteine + H+ + 2-Octaprenyl-6-methoxyphenol  (cytosol_0)
   Genes: Psychrobacter_sp._A36_bc80__testmultiplegenomes.RAST.CDS.444 or Psychrobacter_sp._A36_bc80__testmultiplegenomes.RAST.CDS.444

9. 3-demethylubiquinone-9 3-o-methyltransferase, EC 2.1.1.64
   S-Adenosyl-L-methionine + 2-Octaprenyl-3-methyl-5-hydroxy-6-methoxy-1,4-benzoquinone <=> S-Adenosyl-homocysteine + H+ + Ubiquinone-8  (cytosol_0)
   Genes: Psychrobacter_sp._A36_bc80__testmultiplegenomes.RAST.CDS.444 or Psychrobacter_sp._A36_bc80__testmultiplegenomes.RAST.CDS.444

10. rxn03396, EC 1.14.13.-
   NADPH + O2 + 2-Octaprenyl-6-methoxyphenol => H2O + NADP + H+ + 2-Octaprenyl-6-methoxy-1,4-benzoquinone  (cytosol_0)
   Genes: Psychrobacter_sp._A36_bc80__testmultiplegenomes.RAST.CDS.3630 or Psychrobacter_sp._A36_bc80__testmultiplegenomes.RAST.CDS.3631

11. rxn03397_c0, EC 2.1.1.201
   S-Adenosyl-L-methionine + 2-Octaprenyl-6-methoxy-1,4-benzoquinone => H+ + 2-Octaprenyl-3-methyl-6-methoxy-1,4-benzoquinone + S-Adenosyl-homocysteine  (cytosol_0)
   Genes: unknown gene

12. 2 Octaprenyl 3 methyl 6 methoxy 1 4 benzoquinone NADPH2 oxygen oxidoreductase, EC 1.14.13.-
   O2 + 2-Octaprenyl-3-methyl-6-methoxy-1,4-benzoquinone + NADPH + H+ => H2O + NADP + 2-Octaprenyl-3-methyl-5-hydroxy-6-methoxy-1,4-benzoquinone  (cytosol_0)
   Genes: unknown gene

13. 1R 6R 6 hydroxy 2 succinylcyclohexa 2 4 diene 1 carboxylate hydrolyase 2 succinylbenzoate forming, EC 4.2.1.113
   SHCHC => Succinylbenzoate + H2O  (cytosol_0)
   Genes: unknown gene

14. O-Succinylbenzoate:CoA ligase (AMP-forming), EC 6.2.1.26
   ATP + CoA + Succinylbenzoate => PPi + Succinylbenzoyl-CoA + AMP + H+  (cytosol_0)
   Genes: unknown gene

15. Chorismate hydroxymutase, EC 5.4.4.2, 5.4.99.6
   Chorismate => Isochorismate  (cytosol_0)
   Genes: unknown gene

Genes: Psychrobacter_sp._A36_bc80__testmultiplegenomes.RAST.CDS.444, Psychrobacter_sp._A36_bc80__testmultiplegenomes.RAST.CDS.1561, Psychrobacter_sp._A36_bc80__testmultiplegenomes.RAST.CDS.2460, Psychrobacter_sp._A36_bc80__testmultiplegenomes.RAST.CDS.2267, Psychrobacter_sp._A36_bc80__testmultiplegenomes.RAST.CDS.3517, Psychrobacter_sp._A36_bc80__testmultiplegenomes.RAST.CDS.747, Psychrobacter_sp._A36_bc80__testmultiplegenomes.RAST.CDS.3518, Psychrobacter_sp._A36_bc80__testmultiplegenomes.RAST.CDS.3519, Psychrobacter_sp._A36_bc80__testmultiplegenomes.RAST.CDS.1267, Psychrobacter_sp._A36_bc80__testmultiplegenomes.RAST.CDS.2420, Psychrobacter_sp._A36_bc80__testmultiplegenomes.RAST.CDS.141, Psychrobacter_sp._A36_bc80__testmultiplegenomes.RAST.CDS.2462, Psychrobacter_sp._A36_bc80__testmultiplegenomes.RAST.CDS.3629, Psychrobacter_sp._A36_bc80__testmultiplegenomes.RAST.CDS.3630, Psychrobacter_sp._A36_bc80__testmultiplegenomes.RAST.CDS.3631

Subsystem: Ubiquinone and other terpenoid-quinone biosynthesis